Treg_SpecificModel_matlab (HelikarLab/COMO): Heme synthesis
Organism: Homo sapiens
12 reactions and 4 genes.

- 5-Amino-4-Oxopentanoate [cytoplasm] ⇌ 5-Amino-4-Oxopentanoate [mitochondrion]. 5 Aminolevulinate mitochondrial transport, no gene assigned. NCD. Delta-aminolevulinic acid is produced in mitochondria then converted to PBG in the cytoplasm.  Could not find anything on the transporter itself.
- 3 Oxygen + Protoporphyrinogen Ix → 3 Hydrogen Peroxide + Protoporphyrin in the cytoplasm. HMR_4757 (EC 1.3.3.4), encoded by PPOX.
- Iron (Fe2+) + Protoporphyrin → 2 Proton + Protoheme in the cytoplasm. FCLTc, no gene assigned. taken from RBC model
- Biliverdin + Proton + Nicotinamide Adenine Dinucleotide - Reduced → Bilirubin + Nicotinamide Adenine Dinucleotide in the cytoplasm. HMR_4764 (EC 1.3.1.24), encoded by BLVRB or BLVRA.
- Uroporphyrinogeni + Water ⇌ Hydroxymethylbilane in the cytoplasm. HMR 4771, no gene assigned.
- Protoporphyrinogen Ix [cytoplasm] ⇌ Protoporphyrinogen Ix [mitochondrion]. Protoporphyrinogen IX mitochondrial transport, no gene assigned. NCD. Benzodiazepine receptor PBR see also 17168567
- 3 Oxygen + 2 Protoporphyrinogen Ix → 6 Water + 2 Protoporphyrin in the mitochondrion. Protoporphyrinogen oxidase  mitochondrial (EC 1.3.3.4), encoded by PPOX.
- Iron (Fe2+) + Protoporphyrin → 2 Proton + Protoheme in the mitochondrion. Ferrochelatase  mitochondrial (EC 4.99.1.1), encoded by FECH.
- 1.5 Oxygen + Protoporphyrinogen Ix → 3 Water + Protoporphyrin in the cytoplasm. PPPGOc, no gene assigned. taken from RBC model
- Coproporphyrinogen I ⇌ Coproporphyrin I + 6 Proton in the cytoplasm. RE3051 (EC 1.1.1.184), no gene assigned.
- Coproporphyrinogen Iii → Coproporphyrin Iii + 6 Proton in the cytoplasm. RE3052C (EC 1.1.1.184), no gene assigned.
- Uroporphyrinogen Iii → Uroporphyrin I + 6 Proton in the cytoplasm. RE3637C (EC 6.2.1.3), no gene assigned.

Genes: FECH, PPOX, BLVRB, BLVRA